AGORA 1.03 Alistipes putredinis DSM 17216: Transport, extracellular
Organism: Alistipes putredinis DSM 17216
88 reactions and 25 genes.

1. 4-Hydroxybenzoate transport via proton symport
   4-hydroxybenzoate [extracellular space] + H+ [extracellular space] ⇌ 4-hydroxybenzoate [cytosol] + H+ [cytosol]

2. Acetate Reversible Transport via Proton Symport
   acetate [extracellular space] + H+ [extracellular space] ⇌ acetate [cytosol] + H+ [cytosol]

3. Adenosine Transport Cnt3
   Adenosine [extracellular space] + H+ [extracellular space] ⇌ Adenosine [cytosol] + H+ [cytosol]
   Genes: g.1522.peg.1547

4. L-Alanine Reversible Transport via Proton Symport
   L-alanine [extracellular space] + H+ [extracellular space] ⇌ L-alanine [cytosol] + H+ [cytosol]

5. L arginine transport in via proton symport
   L-argininium(1+) [extracellular space] + H+ [extracellular space] → L-argininium(1+) [cytosol] + H+ [cytosol]

6. L-asparagine reversible transport via proton symport
   L-asparagine [extracellular space] + H+ [extracellular space] ⇌ L-asparagine [cytosol] + H+ [cytosol]

7. Butyrate transport via proton symport
   butyrate [extracellular space] + H+ [extracellular space] → butyrate [cytosol] + H+ [cytosol]

8. Calcium transport via proton antiport, irreversible
   calcium(2+) [extracellular space] + H+ [cytosol] → calcium(2+) [cytosol] + H+ [extracellular space]

9. cadmium transport out via ABC system, EC 3.6.3.3, 3.6.3.46
   ATP [cytosol] + Cadmium [cytosol] + H2O [cytosol] → ADP [cytosol] + Cadmium [extracellular space] + H+ [cytosol] + phosphate [cytosol]
   Genes: g.1522.peg.1837 or g.1522.peg.1374

10. CO2 Transporter via Diffusion
   CO2 [extracellular space] ⇌ CO2 [cytosol]

11. cobalt transport in/out via permease (no H+)
   Co2+ [cytosol] ⇌ Co2+ [extracellular space]
   Genes: g.1522.peg.2016 or g.1522.peg.1274

12. chromate transport out via proton antiport
   chromate [cytosol] + H+ [extracellular space] ⇌ chromate [extracellular space] + H+ [cytosol]
   Genes: g.1522.peg.1336 or g.1522.peg.1900

13. L-cysteine reversible transport via proton symport
   L-cysteine [extracellular space] + H+ [extracellular space] ⇌ L-cysteine [cytosol] + H+ [cytosol]

14. Cytidine Transport in via Proton Symport, Reversible
   Cytidine [extracellular space] + H+ [extracellular space] ⇌ Cytidine [cytosol] + H+ [cytosol]
   Genes: g.1522.peg.1547

15. deoxyadenosine transport in via proton symport reversible
   2-deoxyadenosine [extracellular space] + H+ [extracellular space] ⇌ 2-deoxyadenosine [cytosol] + H+ [cytosol]
   Genes: g.1522.peg.1547 and unknown gene

16. M-diaminopimelic acid ABC transport
   meso-2,6-Diaminoheptanedioate [extracellular space] + ATP [cytosol] + H2O [cytosol] → meso-2,6-Diaminoheptanedioate [cytosol] + ADP [cytosol] + H+ [cytosol] + phosphate [cytosol]

17. deoxycytidine transport in via proton symport reversible
   Deoxycytidine [extracellular space] + H+ [extracellular space] ⇌ Deoxycytidine [cytosol] + H+ [cytosol]
   Genes: g.1522.peg.1547

18. Dextrin uptake via ABC transporter
   ATP [cytosol] + Dextrin [extracellular space] + H2O [cytosol] → ADP [cytosol] + Dextrin [cytosol] + H+ [cytosol] + phosphate [cytosol]

19. deoxyguanosine transport in via proton symport
   Deoxyguanosine [extracellular space] + H+ [extracellular space] → Deoxyguanosine [cytosol] + H+ [cytosol]
   Genes: g.1522.peg.1547

20. deoxyinosine transport in via proton symport
   Deoxyinosine [extracellular space] + H+ [extracellular space] → Deoxyinosine [cytosol] + H+ [cytosol]
   Genes: g.1522.peg.1547

21. deoxyuridine transport in via proton symport
   Deoxyuridine [extracellular space] + H+ [extracellular space] → Deoxyuridine [cytosol] + H+ [cytosol]
   Genes: g.1522.peg.1547

22. D-Lactate Transport via Proton Symport
   H+ [extracellular space] + (R)-lactate [extracellular space] ⇌ H+ [cytosol] + (R)-lactate [cytosol]

23. iron (II) transport via ABC system
   ATP [cytosol] + Fe2+ [extracellular space] + H2O [cytosol] → ADP [cytosol] + Fe2+ [cytosol] + H+ [cytosol] + phosphate [cytosol]
   Genes: g.1522.peg.1845

24. iron (III) transport via ABC system, EC 3.6.3.30
   ATP [cytosol] + Fe3+ [extracellular space] + H2O [cytosol] → ADP [cytosol] + Fe3+ [cytosol] + H+ [cytosol] + phosphate [cytosol]

25. iron (III) dicitrate transport via ABC system
   ATP [cytosol] + 2 Citrate [extracellular space] + Fe3+ [extracellular space] + H2O [cytosol] → ADP [cytosol] + 2 Citrate [cytosol] + Fe3+ [cytosol] + H+ [cytosol] + phosphate [cytosol]
   Genes: g.1522.peg.688 or g.1522.peg.567 or g.1522.peg.29

26. Folate transport via proton simport
   Folate [extracellular space] + H+ [extracellular space] ⇌ Folate [cytosol] + H+ [cytosol]

27. L-glutamate transport via proton symport, reversible
   L-glutamate(1-) [extracellular space] + H+ [extracellular space] ⇌ L-glutamate(1-) [cytosol] + H+ [cytosol]
   Genes: g.1522.peg.2132

28. Glycerol Transport via Channel
   Glycerol [cytosol] ⇌ Glycerol [extracellular space]

29. Glycine Reversible Transport via Proton Symport
   Glycine [extracellular space] + H+ [extracellular space] ⇌ Glycine [cytosol] + H+ [cytosol]

30. Guanosine Transport in via Proton Symport Reversible
   Guanosine [extracellular space] + H+ [extracellular space] ⇌ Guanosine [cytosol] + H+ [cytosol]
   Genes: g.1522.peg.1547

31. oxidized glutathione irreversible uniport
   Oxidized glutathione [extracellular space] → Oxidized glutathione [cytosol]

32. H2O Transport via Diffusion
   H2O [extracellular space] ⇌ H2O [cytosol]

33. hydrogen transport
   Hydrogen [cytosol] ⇌ Hydrogen [extracellular space]

34. Fatty Acid Transport via Diffusion
   Hexadecanoate (n-C16:0) [extracellular space] ⇌ Hexadecanoate (n-C16:0) [cytosol]

35. Heme transport via ABC system, EC 3.6.3.41
   ATP [cytosol] + H2O [cytosol] + Protoheme [extracellular space] → ADP [cytosol] + H+ [cytosol] + Protoheme [cytosol] + phosphate [cytosol]

36. Mercury (Hg+2) ABC transporter
   ATP [cytosol] + H2O [cytosol] + Hg2+ [cytosol] → ADP [cytosol] + H+ [cytosol] + Hg2+ [extracellular space] + phosphate [cytosol]
   Genes: g.1522.peg.1837 or g.1522.peg.1374

37. L-histidine reversible transport via proton symport
   H+ [extracellular space] + L-histidine [extracellular space] ⇌ H+ [cytosol] + L-histidine [cytosol]

38. L-isoleucine reversible transport via proton symport
   H+ [extracellular space] + L-isoleucine [extracellular space] ⇌ H+ [cytosol] + L-isoleucine [cytosol]

39. Indole transport via proton symport, reversible
   H+ [extracellular space] + Indole [extracellular space] ⇌ H+ [cytosol] + Indole [cytosol]

40. Inosine Transport in via Proton Symport, Reversible
   H+ [extracellular space] + Inosine [extracellular space] ⇌ H+ [cytosol] + Inosine [cytosol]
   Genes: g.1522.peg.1547

41. Isobutyrate transport via proton symport
   H+ [extracellular space] + Isobutyrate, 2-Methylpropanoate [extracellular space] ⇌ H+ [cytosol] + Isobutyrate, 2-Methylpropanoate [cytosol]

42. Isocaproate transport via proton symport
   H+ [extracellular space] + Isocaproate [extracellular space] ⇌ H+ [cytosol] + Isocaproate [cytosol]

43. Isovalerate transport via proton symport
   H+ [extracellular space] + Isovalerate, 3-Methylbutanoate [extracellular space] ⇌ H+ [cytosol] + Isovalerate, 3-Methylbutanoate [cytosol]

44. Lanosterol transport
   lanosterol [extracellular space] ⇌ lanosterol [cytosol]

45. L-leucine reversible transport via proton symport
   H+ [extracellular space] + L-leucine [extracellular space] ⇌ H+ [cytosol] + L-leucine [cytosol]

46. L-lysine reversible transport via proton symport
   H+ [extracellular space] + L-lysinium(1+) [extracellular space] ⇌ H+ [cytosol] + L-lysinium(1+) [cytosol]

47. L-methionine-S-oxide reductase, reversible
   L-Methionine Sulfoxide + Reduced thioredoxin ⇌ H2O + L-methionine + Oxidized thioredoxin  (cytosol)
   Genes: g.1522.peg.1439

48. L-methionine reversible transport via proton symport
   H+ [extracellular space] + L-methionine [extracellular space] ⇌ H+ [cytosol] + L-methionine [cytosol]

49. Menaquinone secretion (menaquinone 7)
   Menaquinone 7 [extracellular space] → Menaquinone 7 [cytosol]

50. manganese transport in via proton symport
   H+ [extracellular space] + Mn2+ [extracellular space] → H+ [cytosol] + Mn2+ [cytosol]

51. Nicotinic acid transport by proton symport reversible
   H+ [cytosol] + Nicotinate [cytosol] ⇌ H+ [extracellular space] + Nicotinate [extracellular space]

52. Sodium Proton Antiporter (H:Na Is 1:1)
   H+ [extracellular space] + Sodium [cytosol] ⇌ H+ [cytosol] + Sodium [extracellular space]
   Genes: (unknown gene and g.1522.peg.954) or g.1522.peg.1102 or g.1522.peg.954

53. Transport of Ammonium ion
   Ammonium [extracellular space] ⇌ Ammonium [cytosol]

54. O2 Transport (Diffusion)
   O2 [extracellular space] ⇌ O2 [cytosol]

55. Fatty Acid Transport via Diffusion
   octadecanoate (n-C18:0) [extracellular space] ⇌ octadecanoate (n-C18:0) [cytosol]

56. Fatty Acid Transport via Diffusion
   octadecenoate (n-C18:1) [extracellular space] ⇌ octadecenoate (n-C18:1) [cytosol]

57. Lead (Pb+2) ABC transporter
   ATP [cytosol] + H2O [cytosol] + Lead [cytosol] → ADP [cytosol] + H+ [cytosol] + Lead [extracellular space] + phosphate [cytosol]
   Genes: g.1522.peg.1837 or g.1522.peg.1374

58. L-phenylalanine reversible transport via proton symport
   H+ [extracellular space] + L-phenylalanine [extracellular space] ⇌ H+ [cytosol] + L-phenylalanine [cytosol]

59. Transport of Orthophosphate
   H+ [extracellular space] + phosphate [extracellular space] ⇌ H+ [cytosol] + phosphate [cytosol]
   Genes: g.1522.peg.1630 or g.1522.peg.1582

60. Pantothenate transport via ECF transporter
   ATP [cytosol] + H2O [cytosol] + (R)-Pantothenate [extracellular space] → ADP [cytosol] + H+ [cytosol] + phosphate [cytosol] + (R)-Pantothenate [cytosol]

61. Propionate transport via proton symport reversible
   H+ [cytosol] + propionate [cytosol] ⇌ H+ [extracellular space] + propionate [extracellular space]

62. Diphosphate export via proton symport
   H+ [cytosol] + Diphosphate [cytosol] → H+ [extracellular space] + Diphosphate [extracellular space]
   Genes: g.1522.peg.1630 or g.1522.peg.1582

63. L-Proline Reversible Transport via Proton Symport
   H+ [extracellular space] + L-proline [extracellular space] ⇌ H+ [cytosol] + L-proline [cytosol]

64. riboflavin transport in via proton symport reversible
   H+ [extracellular space] + Riboflavin [extracellular space] ⇌ H+ [cytosol] + Riboflavin [cytosol]

65. L-serine reversible transport via proton symport
   H+ [extracellular space] + L-serine [extracellular space] ⇌ H+ [cytosol] + L-serine [cytosol]

66. Siroheme transport via ABC system
   ATP [cytosol] + H2O [cytosol] + Siroheme [extracellular space] → ADP [cytosol] + H+ [cytosol] + phosphate [cytosol] + Siroheme [cytosol]

67. sulfate transport in via proton symport
   H+ [extracellular space] + sulfate [extracellular space] ⇌ H+ [cytosol] + sulfate [cytosol]
   Genes: g.1522.peg.872

68. spermidine transport via ABC system, EC 3.6.3.31
   ATP [cytosol] + H2O [cytosol] + Spermidine [extracellular space] → ADP [cytosol] + H+ [cytosol] + phosphate [cytosol] + Spermidine [cytosol]

69. succinate transport via proton symport
   H+ [extracellular space] + Succinate [extracellular space] ⇌ H+ [cytosol] + Succinate [cytosol]

70. Thymidine Transport in via Proton Symport Reversible
   H+ [extracellular space] + Thymidine [extracellular space] ⇌ H+ [cytosol] + Thymidine [cytosol]
   Genes: g.1522.peg.1547

71. thiamine transport via ABC system
   ATP [cytosol] + H2O [cytosol] + Thiamin [extracellular space] → ADP [cytosol] + H+ [cytosol] + phosphate [cytosol] + Thiamin [cytosol]

72. L-threonine reversible transport via proton symport
   H+ [extracellular space] + L-threonine [extracellular space] ⇌ H+ [cytosol] + L-threonine [cytosol]

73. L-tryptophan reversible transport via proton symport
   H+ [extracellular space] + L-tryptophan [extracellular space] ⇌ H+ [cytosol] + L-tryptophan [cytosol]

74. Tetradecanoate transport via proton symport
   H+ [extracellular space] + tetradecanoate (n-C14:0) [extracellular space] → H+ [cytosol] + tetradecanoate (n-C14:0) [cytosol]

75. Tetradecanoate (Transport)
   tetradecanoate (n-C14:0) [extracellular space] ⇌ tetradecanoate (n-C14:0) [cytosol]

76. L-tyrosine reversible transport via proton symport
   H+ [extracellular space] + L-tyrosine [extracellular space] ⇌ H+ [cytosol] + L-tyrosine [cytosol]

77. Urea Transport via Facilitate Diffusion
   Urea [extracellular space] ⇌ Urea [cytosol]

78. Uridine Transport in via Proton Symport Reversible
   H+ [extracellular space] + Uridine [extracellular space] ⇌ H+ [cytosol] + Uridine [cytosol]
   Genes: g.1522.peg.1547

79. L-valine reversible transport via proton symport
   H+ [extracellular space] + L-valine [extracellular space] ⇌ H+ [cytosol] + L-valine [cytosol]

80. zinc transport via ABC system, EC 3.6.3.5
   ATP [cytosol] + H2O [cytosol] + Zinc [extracellular space] → ADP [cytosol] + H+ [cytosol] + phosphate [cytosol] + Zinc [cytosol]
   Genes: g.1522.peg.380 and g.1522.peg.710 and g.1522.peg.752

81. Major Facilitator (Mfs) Tcdb:2.A.18.6.3
   L-glutamate(1-) [extracellular space] + Sodium [extracellular space] → L-glutamate(1-) [cytosol] + Sodium [cytosol]
   Genes: g.1522.peg.2132

82. Major Facilitator(MFS) TCDB:2.A.1.14.6
   Chloride [extracellular space] ⇌ Chloride [cytosol]
   Genes: g.1522.peg.1504

83. Copper transport via ABC system, EC 3.6.3.4
   ATP [cytosol] + Cu2+ [extracellular space] + H2O [cytosol] → ADP [cytosol] + Cu2+ [cytosol] + H+ [cytosol] + phosphate [cytosol]
   Genes: g.1522.peg.1837 or g.1522.peg.1374

84. Copper export via ATPase, EC 3.6.3, 3.6.3.4
   ATP [cytosol] + Cu2+ [cytosol] + H2O [cytosol] → ADP [cytosol] + Cu2+ [extracellular space] + H+ [cytosol] + phosphate [cytosol]
   Genes: g.1522.peg.1837 or g.1522.peg.1374

85. potassium transport via uniport reversible (facilitated diffusion)
   potassium [extracellular space] ⇌ potassium [cytosol]
   Genes: g.1522.peg.289

86. potassium proton antiporter irreversible
   H+ [extracellular space] + potassium [cytosol] → H+ [cytosol] + potassium [extracellular space]
   Genes: g.1522.peg.955 or g.1522.peg.919

87. magnesium transport via ABC system, EC 3.6.3.2
   ATP [cytosol] + H2O [cytosol] + magnesium [extracellular space] → ADP [cytosol] + H+ [cytosol] + magnesium [cytosol] + phosphate [cytosol]

88. magnesium transport in/out via permease (no H+)
   magnesium [cytosol] ⇌ magnesium [extracellular space]
   Genes: g.1522.peg.2016 or g.1522.peg.1274